One subsystem of Published model iRC1080, a genome-scale metabolic model of an organism that the file does not name: 339 reactions and 48 genes (part 3 of 5).
The model file names no subsystems; reactions are grouped by the subsystem or pathway that their identifiers have in BiGG, VMH, KEGG or MetaCyc, so a group may be only a fragment of its pathway.

146. acyl-CoA: diacylglycerol acyltransferase (18:1(11Z))
   1,2-Diacyl-sn-glycerol (1-octadecanoyl,2-(9Z)-octadecenoyl, 18:0/18:1(9Z)) + (11Z)-octadecenoyl-coa → CoA + Triacylglycerol (18:0/18:1(9Z)/18:1(11Z))  (cytosol)
   Genes: CRv4_Au5.s1.g1886.t1 [CRv4_Au5_DOT_s1_DOT_g1886_DOT_t1] or CRv4_Au5.s12.g4218.t1 [CRv4_Au5_DOT_s12_DOT_g4218_DOT_t1] or CRv4_Au5.s3.g11242.t1 [CRv4_Au5_DOT_s3_DOT_g11242_DOT_t1]

147. triacylglycerol acylhydrolase (18:0/18:1(9Z)/18:1(11Z))
   H2O + Triacylglycerol (18:0/18:1(9Z)/18:1(11Z)) → 1,2-Diacyl-sn-glycerol (1-octadecanoyl,2-(9Z)-octadecenoyl, 18:0/18:1(9Z)) + H+ + octadecenoate (18:1(11Z))  (cytosol)
   Genes: CRv4_Au5.s1.g1020.t1 [CRv4_Au5_DOT_s1_DOT_g1020_DOT_t1] or CRv4_Au5.s1.g2116.t1 [CRv4_Au5_DOT_s1_DOT_g2116_DOT_t1] or CRv4_Au5.s14.g5292.t1 [CRv4_Au5_DOT_s14_DOT_g5292_DOT_t1] or CRv4_Au5.s14.g5372.t1 [CRv4_Au5_DOT_s14_DOT_g5372_DOT_t1] or CRv4_Au5.s2.g9351.t1 [CRv4_Au5_DOT_s2_DOT_g9351_DOT_t1] or CRv4_Au5.s3.g11014.t1 [CRv4_Au5_DOT_s3_DOT_g11014_DOT_t1] or CRv4_Au5.s5.g12039.t1 [CRv4_Au5_DOT_s5_DOT_g12039_DOT_t1] or CRv4_Au5.s6.g12901.t1 [CRv4_Au5_DOT_s6_DOT_g12901_DOT_t1] or CRv4_Au5.s7.g13939.t1 [CRv4_Au5_DOT_s7_DOT_g13939_DOT_t1] or CRv4_Au5.s27.g10015.t1 [CRv4_Au5_DOT_s27_DOT_g10015_DOT_t1]

148. acyl-CoA: diacylglycerol acyltransferase (18:1(9Z))
   1,2-Diacyl-sn-glycerol (1-octadecanoyl,2-(9Z)-octadecenoyl, 18:0/18:1(9Z)) + (9Z)-octadecenoyl-coa → CoA + Triacylglycerol (18:0/18:1(9Z)/18:1(9Z))  (cytosol)
   Genes: CRv4_Au5.s1.g1886.t1 [CRv4_Au5_DOT_s1_DOT_g1886_DOT_t1] or CRv4_Au5.s12.g4218.t1 [CRv4_Au5_DOT_s12_DOT_g4218_DOT_t1] or CRv4_Au5.s3.g11242.t1 [CRv4_Au5_DOT_s3_DOT_g11242_DOT_t1]

149. acyl-CoA: diacylglycerol acyltransferase (18:3(5Z,9Z,12Z))
   1,2-Diacyl-sn-glycerol (1-octadecanoyl,2-(9Z)-octadecenoyl, 18:0/18:1(9Z)) + pinolenyl-coa → CoA + Triacylglycerol (18:0/18:1(9Z)/18:3(5Z,9Z,12Z))  (cytosol)
   Genes: CRv4_Au5.s1.g1886.t1 [CRv4_Au5_DOT_s1_DOT_g1886_DOT_t1] or CRv4_Au5.s12.g4218.t1 [CRv4_Au5_DOT_s12_DOT_g4218_DOT_t1] or CRv4_Au5.s3.g11242.t1 [CRv4_Au5_DOT_s3_DOT_g11242_DOT_t1]

150. triacylglycerol acylhydrolase (18:0/18:1(9Z)/18:3(5Z,9Z,12Z))
   H2O + Triacylglycerol (18:0/18:1(9Z)/18:3(5Z,9Z,12Z)) → 1,2-Diacyl-sn-glycerol (1-octadecanoyl,2-(9Z)-octadecenoyl, 18:0/18:1(9Z)) + H+ + pinolenic acid (18:3(5Z,9Z,12Z))  (cytosol)
   Genes: CRv4_Au5.s1.g1020.t1 [CRv4_Au5_DOT_s1_DOT_g1020_DOT_t1] or CRv4_Au5.s1.g2116.t1 [CRv4_Au5_DOT_s1_DOT_g2116_DOT_t1] or CRv4_Au5.s14.g5292.t1 [CRv4_Au5_DOT_s14_DOT_g5292_DOT_t1] or CRv4_Au5.s14.g5372.t1 [CRv4_Au5_DOT_s14_DOT_g5372_DOT_t1] or CRv4_Au5.s2.g9351.t1 [CRv4_Au5_DOT_s2_DOT_g9351_DOT_t1] or CRv4_Au5.s3.g11014.t1 [CRv4_Au5_DOT_s3_DOT_g11014_DOT_t1] or CRv4_Au5.s5.g12039.t1 [CRv4_Au5_DOT_s5_DOT_g12039_DOT_t1] or CRv4_Au5.s6.g12901.t1 [CRv4_Au5_DOT_s6_DOT_g12901_DOT_t1] or CRv4_Au5.s7.g13939.t1 [CRv4_Au5_DOT_s7_DOT_g13939_DOT_t1] or CRv4_Au5.s27.g10015.t1 [CRv4_Au5_DOT_s27_DOT_g10015_DOT_t1]

151. acyl-CoA: diacylglycerol acyltransferase (18:4(5Z,9Z,12Z,15Z))
   1,2-Diacyl-sn-glycerol (1-octadecanoyl,2-(9Z)-octadecenoyl, 18:0/18:1(9Z)) + coniferonyl-coa → CoA + Triacylglycerol (18:0/18:1(9Z)/18:4(5Z,9Z,12Z,15Z))  (cytosol)
   Genes: CRv4_Au5.s1.g1886.t1 [CRv4_Au5_DOT_s1_DOT_g1886_DOT_t1] or CRv4_Au5.s12.g4218.t1 [CRv4_Au5_DOT_s12_DOT_g4218_DOT_t1] or CRv4_Au5.s3.g11242.t1 [CRv4_Au5_DOT_s3_DOT_g11242_DOT_t1]

152. triacylglycerol acylhydrolase (18:0/18:1(9Z)/18:4(5Z,9Z,12Z,15Z))
   H2O + Triacylglycerol (18:0/18:1(9Z)/18:4(5Z,9Z,12Z,15Z)) → 1,2-Diacyl-sn-glycerol (1-octadecanoyl,2-(9Z)-octadecenoyl, 18:0/18:1(9Z)) + coniferonic acid (18:4(5Z,9Z,12Z,15Z))  (cytosol)
   Genes: CRv4_Au5.s1.g1020.t1 [CRv4_Au5_DOT_s1_DOT_g1020_DOT_t1] or CRv4_Au5.s1.g2116.t1 [CRv4_Au5_DOT_s1_DOT_g2116_DOT_t1] or CRv4_Au5.s14.g5292.t1 [CRv4_Au5_DOT_s14_DOT_g5292_DOT_t1] or CRv4_Au5.s14.g5372.t1 [CRv4_Au5_DOT_s14_DOT_g5372_DOT_t1] or CRv4_Au5.s2.g9351.t1 [CRv4_Au5_DOT_s2_DOT_g9351_DOT_t1] or CRv4_Au5.s3.g11014.t1 [CRv4_Au5_DOT_s3_DOT_g11014_DOT_t1] or CRv4_Au5.s5.g12039.t1 [CRv4_Au5_DOT_s5_DOT_g12039_DOT_t1] or CRv4_Au5.s6.g12901.t1 [CRv4_Au5_DOT_s6_DOT_g12901_DOT_t1] or CRv4_Au5.s7.g13939.t1 [CRv4_Au5_DOT_s7_DOT_g13939_DOT_t1] or CRv4_Au5.s27.g10015.t1 [CRv4_Au5_DOT_s27_DOT_g10015_DOT_t1]

153. 1,2-diacyl-sn-glycerol acylhydrolase (18:0/18:1(9Z))
   1,2-Diacyl-sn-glycerol (1-octadecanoyl,2-(9Z)-octadecenoyl, 18:0/18:1(9Z)) + H2O → H+ + 1-monoacylglycerol (18:0) + octadecenoate (18:1(9Z))  (cytosol)
   Genes: CRv4_Au5.s1.g1020.t1 [CRv4_Au5_DOT_s1_DOT_g1020_DOT_t1] or CRv4_Au5.s1.g2116.t1 [CRv4_Au5_DOT_s1_DOT_g2116_DOT_t1] or CRv4_Au5.s14.g5292.t1 [CRv4_Au5_DOT_s14_DOT_g5292_DOT_t1] or CRv4_Au5.s14.g5372.t1 [CRv4_Au5_DOT_s14_DOT_g5372_DOT_t1] or CRv4_Au5.s2.g9351.t1 [CRv4_Au5_DOT_s2_DOT_g9351_DOT_t1] or CRv4_Au5.s3.g11014.t1 [CRv4_Au5_DOT_s3_DOT_g11014_DOT_t1] or CRv4_Au5.s5.g12039.t1 [CRv4_Au5_DOT_s5_DOT_g12039_DOT_t1] or CRv4_Au5.s6.g12901.t1 [CRv4_Au5_DOT_s6_DOT_g12901_DOT_t1] or CRv4_Au5.s7.g13939.t1 [CRv4_Au5_DOT_s7_DOT_g13939_DOT_t1] or CRv4_Au5.s27.g10015.t1 [CRv4_Au5_DOT_s27_DOT_g10015_DOT_t1]

154. 1-acylglycerol acylhydrolase (18:0)
   H2O + 1-monoacylglycerol (18:0) → Glycerol + H+ + octadecanoate (n-C18:0)  (cytosol)
   Genes: CRv4_Au5.s1.g1537.t1 [CRv4_Au5_DOT_s1_DOT_g1537_DOT_t1] or CRv4_Au5.s1.g1743.t1 [CRv4_Au5_DOT_s1_DOT_g1743_DOT_t1]

155. diacylglycerol kinase (18:0/18:1(9Z))
   1,2-Diacyl-sn-glycerol (1-octadecanoyl,2-(9Z)-octadecenoyl, 18:0/18:1(9Z)) + ATP → ADP + H+ + 1-octadecanoyl,2-(9Z)-octadecenoyl-sn-glycerol 3-phosphate  (cytosol)
   Genes: CRv4_Au5.s7.g13684.t1 [CRv4_Au5_DOT_s7_DOT_g13684_DOT_t1]

156. phosphatidate phosphatase (18:0/18:1(9Z))
   H2O + 1-octadecanoyl,2-(9Z)-octadecenoyl-sn-glycerol 3-phosphate → 1,2-Diacyl-sn-glycerol (1-octadecanoyl,2-(9Z)-octadecenoyl, 18:0/18:1(9Z)) + Phosphate  (cytosol)

157. phospholipid: diacylglycerol acyltransferase (16:0)
   1,2-Diacyl-sn-glycerol (1-octadecanoyl,2-(9Z)-octadecenoyl, 18:0/18:1(9Z)) + 1-(11Z)-octadecenoyl,2-hexadecanoyl-sn-glycerol 3-phosphate → 1-octadec-11-enoyl-sn-glycerol 3-phosphate + Triacylglycerol (18:0/18:1(9Z)/16:0)  (cytosol)
   Genes: CRv4_Au5.s2.g8928.t1 [CRv4_Au5_DOT_s2_DOT_g8928_DOT_t1]

158. phospholipid: diacylglycerol acyltransferase (16:0)
   1,2-Diacyl-sn-glycerol (1-octadecanoyl,2-(9Z)-octadecenoyl, 18:0/18:1(9Z)) + 1-(9Z)-octadecenoyl,2-hexadecanoyl-sn-glycerol 3-phosphate → 1-octadec-9-enoyl-sn-glycerol 3-phosphate + Triacylglycerol (18:0/18:1(9Z)/16:0)  (cytosol)
   Genes: CRv4_Au5.s2.g8928.t1 [CRv4_Au5_DOT_s2_DOT_g8928_DOT_t1]

159. phospholipid: diacylglycerol acyltransferase (18:1(11Z))
   1,2-Diacyl-sn-glycerol (1-octadecanoyl,2-(9Z)-octadecenoyl, 18:0/18:1(9Z)) + 1-hexadecanoyl,2-(11Z)-octadecenoyl-sn-glycerol 3-phosphate → 1-hexadecanoyl-sn-glycerol 3-phosphate + Triacylglycerol (18:0/18:1(9Z)/18:1(11Z))  (cytosol)
   Genes: CRv4_Au5.s2.g8928.t1 [CRv4_Au5_DOT_s2_DOT_g8928_DOT_t1]

160. 1-hexadecanoyl-sn-glycerol 3-phosphate O-acyltransferase ((11Z)-C18:1) (CoA substrate)
   1-hexadecanoyl-sn-glycerol 3-phosphate + (11Z)-octadecenoyl-coa → CoA + 1-hexadecanoyl,2-(11Z)-octadecenoyl-sn-glycerol 3-phosphate  (cytosol)
   Genes: CRv4_Au5.s2.g9504.t1 [CRv4_Au5_DOT_s2_DOT_g9504_DOT_t1]

161. phospholipid: diacylglycerol acyltransferase (18:1(11Z))
   1,2-Diacyl-sn-glycerol (1-hexadecanoyl,2-(11Z)-octadecenoyl, 16:0/18:1(11Z)) + 1-hexadecanoyl,2-(11Z)-octadecenoyl-sn-glycerol 3-phosphate → 1-hexadecanoyl-sn-glycerol 3-phosphate + Triacylglycerol (16:0/18:1(11Z)/18:1(11Z))  (cytosol)
   Genes: CRv4_Au5.s2.g8928.t1 [CRv4_Au5_DOT_s2_DOT_g8928_DOT_t1]

162. 1-hexadecanoyl-sn-glycerol 3-phosphate O-acyltransferase ((9Z)-C18:1) (CoA substrate)
   1-hexadecanoyl-sn-glycerol 3-phosphate + (9Z)-octadecenoyl-coa → CoA + 1-hexadecanoyl,2-(9Z)-octadecenoyl-sn-glycerol 3-phosphate  (cytosol)
   Genes: CRv4_Au5.s2.g9504.t1 [CRv4_Au5_DOT_s2_DOT_g9504_DOT_t1]

163. phospholipid: diacylglycerol acyltransferase (18:1(9Z))
   1,2-Diacyl-sn-glycerol (1-hexadecanoyl,2-(11Z)-octadecenoyl, 16:0/18:1(11Z)) + 1-hexadecanoyl,2-(9Z)-octadecenoyl-sn-glycerol 3-phosphate → 1-hexadecanoyl-sn-glycerol 3-phosphate + Triacylglycerol (16:0/18:1(11Z)/18:1(9Z))  (cytosol)
   Genes: CRv4_Au5.s2.g8928.t1 [CRv4_Au5_DOT_s2_DOT_g8928_DOT_t1]

164. phospholipid: diacylglycerol acyltransferase (18:1(9Z))
   1,2-Diacyl-sn-glycerol (1-hexadecanoyl,2-(9Z)-octadecenoyl, 16:0/18:1(9Z)) + 1-hexadecanoyl,2-(9Z)-octadecenoyl-sn-glycerol 3-phosphate → 1-hexadecanoyl-sn-glycerol 3-phosphate + Triacylglycerol (16:0/18:1(9Z)/18:1(9Z))  (cytosol)
   Genes: CRv4_Au5.s2.g8928.t1 [CRv4_Au5_DOT_s2_DOT_g8928_DOT_t1]

165. phospholipid: diacylglycerol acyltransferase (18:1(9Z))
   1,2-Diacyl-sn-glycerol (1-octadecanoyl,2-(9Z)-octadecenoyl, 18:0/18:1(9Z)) + 1-hexadecanoyl,2-(9Z)-octadecenoyl-sn-glycerol 3-phosphate → 1-hexadecanoyl-sn-glycerol 3-phosphate + Triacylglycerol (18:0/18:1(9Z)/18:1(9Z))  (cytosol)
   Genes: CRv4_Au5.s2.g8928.t1 [CRv4_Au5_DOT_s2_DOT_g8928_DOT_t1]

166. phospholipid: diacylglycerol acyltransferase (18:1(9Z))
   1,2-Diacyl-sn-glycerol (1,2-di-(11Z)-octadecenoyl, 18:1(11Z)/18:1(11Z)) + 1-hexadecanoyl,2-(9Z)-octadecenoyl-sn-glycerol 3-phosphate → 1-hexadecanoyl-sn-glycerol 3-phosphate + Triacylglycerol (18:1(11Z)/18:1(11Z)/18:1(9Z))  (cytosol)
   Genes: CRv4_Au5.s2.g8928.t1 [CRv4_Au5_DOT_s2_DOT_g8928_DOT_t1]

167. triacylglycerol acylhydrolase (18:1(11Z)/18:1(11Z)/18:1(9Z))
   H2O + Triacylglycerol (18:1(11Z)/18:1(11Z)/18:1(9Z)) → 1,2-Diacyl-sn-glycerol (1,2-di-(11Z)-octadecenoyl, 18:1(11Z)/18:1(11Z)) + H+ + octadecenoate (18:1(9Z))  (cytosol)
   Genes: CRv4_Au5.s1.g1020.t1 [CRv4_Au5_DOT_s1_DOT_g1020_DOT_t1] or CRv4_Au5.s1.g2116.t1 [CRv4_Au5_DOT_s1_DOT_g2116_DOT_t1] or CRv4_Au5.s14.g5292.t1 [CRv4_Au5_DOT_s14_DOT_g5292_DOT_t1] or CRv4_Au5.s14.g5372.t1 [CRv4_Au5_DOT_s14_DOT_g5372_DOT_t1] or CRv4_Au5.s2.g9351.t1 [CRv4_Au5_DOT_s2_DOT_g9351_DOT_t1] or CRv4_Au5.s3.g11014.t1 [CRv4_Au5_DOT_s3_DOT_g11014_DOT_t1] or CRv4_Au5.s5.g12039.t1 [CRv4_Au5_DOT_s5_DOT_g12039_DOT_t1] or CRv4_Au5.s6.g12901.t1 [CRv4_Au5_DOT_s6_DOT_g12901_DOT_t1] or CRv4_Au5.s7.g13939.t1 [CRv4_Au5_DOT_s7_DOT_g13939_DOT_t1] or CRv4_Au5.s27.g10015.t1 [CRv4_Au5_DOT_s27_DOT_g10015_DOT_t1]

168. acyl-CoA: diacylglycerol acyltransferase (16:0)
   1,2-Diacyl-sn-glycerol (1,2-di-(11Z)-octadecenoyl, 18:1(11Z)/18:1(11Z)) + Palmitoyl-CoA (n-C16:0CoA) → CoA + Triacylglycerol (18:1(11Z)/18:1(11Z)/16:0)  (cytosol)
   Genes: CRv4_Au5.s1.g1886.t1 [CRv4_Au5_DOT_s1_DOT_g1886_DOT_t1] or CRv4_Au5.s12.g4218.t1 [CRv4_Au5_DOT_s12_DOT_g4218_DOT_t1] or CRv4_Au5.s3.g11242.t1 [CRv4_Au5_DOT_s3_DOT_g11242_DOT_t1]

169. triacylglycerol acylhydrolase (18:1(11Z)/18:1(11Z)/16:0)
   H2O + Triacylglycerol (18:1(11Z)/18:1(11Z)/16:0) → 1,2-Diacyl-sn-glycerol (1,2-di-(11Z)-octadecenoyl, 18:1(11Z)/18:1(11Z)) + H+ + Hexadecanoate (n-C16:0)  (cytosol)
   Genes: CRv4_Au5.s1.g1020.t1 [CRv4_Au5_DOT_s1_DOT_g1020_DOT_t1] or CRv4_Au5.s1.g2116.t1 [CRv4_Au5_DOT_s1_DOT_g2116_DOT_t1] or CRv4_Au5.s14.g5292.t1 [CRv4_Au5_DOT_s14_DOT_g5292_DOT_t1] or CRv4_Au5.s14.g5372.t1 [CRv4_Au5_DOT_s14_DOT_g5372_DOT_t1] or CRv4_Au5.s2.g9351.t1 [CRv4_Au5_DOT_s2_DOT_g9351_DOT_t1] or CRv4_Au5.s3.g11014.t1 [CRv4_Au5_DOT_s3_DOT_g11014_DOT_t1] or CRv4_Au5.s5.g12039.t1 [CRv4_Au5_DOT_s5_DOT_g12039_DOT_t1] or CRv4_Au5.s6.g12901.t1 [CRv4_Au5_DOT_s6_DOT_g12901_DOT_t1] or CRv4_Au5.s7.g13939.t1 [CRv4_Au5_DOT_s7_DOT_g13939_DOT_t1] or CRv4_Au5.s27.g10015.t1 [CRv4_Au5_DOT_s27_DOT_g10015_DOT_t1]

170. acyl-CoA: diacylglycerol acyltransferase (18:0)
   1,2-Diacyl-sn-glycerol (1,2-di-(11Z)-octadecenoyl, 18:1(11Z)/18:1(11Z)) + octadecanoyl-coa → CoA + Triacylglycerol (18:1(11Z)/18:1(11Z)/18:0)  (cytosol)
   Genes: CRv4_Au5.s1.g1886.t1 [CRv4_Au5_DOT_s1_DOT_g1886_DOT_t1] or CRv4_Au5.s12.g4218.t1 [CRv4_Au5_DOT_s12_DOT_g4218_DOT_t1] or CRv4_Au5.s3.g11242.t1 [CRv4_Au5_DOT_s3_DOT_g11242_DOT_t1]

171. triacylglycerol acylhydrolase (18:1(11Z)/18:1(11Z)/18:0)
   H2O + Triacylglycerol (18:1(11Z)/18:1(11Z)/18:0) → 1,2-Diacyl-sn-glycerol (1,2-di-(11Z)-octadecenoyl, 18:1(11Z)/18:1(11Z)) + H+ + octadecanoate (n-C18:0)  (cytosol)
   Genes: CRv4_Au5.s1.g1020.t1 [CRv4_Au5_DOT_s1_DOT_g1020_DOT_t1] or CRv4_Au5.s1.g2116.t1 [CRv4_Au5_DOT_s1_DOT_g2116_DOT_t1] or CRv4_Au5.s14.g5292.t1 [CRv4_Au5_DOT_s14_DOT_g5292_DOT_t1] or CRv4_Au5.s14.g5372.t1 [CRv4_Au5_DOT_s14_DOT_g5372_DOT_t1] or CRv4_Au5.s2.g9351.t1 [CRv4_Au5_DOT_s2_DOT_g9351_DOT_t1] or CRv4_Au5.s3.g11014.t1 [CRv4_Au5_DOT_s3_DOT_g11014_DOT_t1] or CRv4_Au5.s5.g12039.t1 [CRv4_Au5_DOT_s5_DOT_g12039_DOT_t1] or CRv4_Au5.s6.g12901.t1 [CRv4_Au5_DOT_s6_DOT_g12901_DOT_t1] or CRv4_Au5.s7.g13939.t1 [CRv4_Au5_DOT_s7_DOT_g13939_DOT_t1] or CRv4_Au5.s27.g10015.t1 [CRv4_Au5_DOT_s27_DOT_g10015_DOT_t1]

172. acyl-CoA: diacylglycerol acyltransferase (18:1(11Z))
   1,2-Diacyl-sn-glycerol (1,2-di-(11Z)-octadecenoyl, 18:1(11Z)/18:1(11Z)) + (11Z)-octadecenoyl-coa → CoA + Triacylglycerol (18:1(11Z)/18:1(11Z)/18:1(11Z))  (cytosol)
   Genes: CRv4_Au5.s1.g1886.t1 [CRv4_Au5_DOT_s1_DOT_g1886_DOT_t1] or CRv4_Au5.s12.g4218.t1 [CRv4_Au5_DOT_s12_DOT_g4218_DOT_t1] or CRv4_Au5.s3.g11242.t1 [CRv4_Au5_DOT_s3_DOT_g11242_DOT_t1]

173. triacylglycerol acylhydrolase (18:1(11Z)/18:1(11Z)/18:1(11Z))
   H2O + Triacylglycerol (18:1(11Z)/18:1(11Z)/18:1(11Z)) → 1,2-Diacyl-sn-glycerol (1,2-di-(11Z)-octadecenoyl, 18:1(11Z)/18:1(11Z)) + H+ + octadecenoate (18:1(11Z))  (cytosol)
   Genes: CRv4_Au5.s1.g1020.t1 [CRv4_Au5_DOT_s1_DOT_g1020_DOT_t1] or CRv4_Au5.s1.g2116.t1 [CRv4_Au5_DOT_s1_DOT_g2116_DOT_t1] or CRv4_Au5.s14.g5292.t1 [CRv4_Au5_DOT_s14_DOT_g5292_DOT_t1] or CRv4_Au5.s14.g5372.t1 [CRv4_Au5_DOT_s14_DOT_g5372_DOT_t1] or CRv4_Au5.s2.g9351.t1 [CRv4_Au5_DOT_s2_DOT_g9351_DOT_t1] or CRv4_Au5.s3.g11014.t1 [CRv4_Au5_DOT_s3_DOT_g11014_DOT_t1] or CRv4_Au5.s5.g12039.t1 [CRv4_Au5_DOT_s5_DOT_g12039_DOT_t1] or CRv4_Au5.s6.g12901.t1 [CRv4_Au5_DOT_s6_DOT_g12901_DOT_t1] or CRv4_Au5.s7.g13939.t1 [CRv4_Au5_DOT_s7_DOT_g13939_DOT_t1] or CRv4_Au5.s27.g10015.t1 [CRv4_Au5_DOT_s27_DOT_g10015_DOT_t1]

174. acyl-CoA: diacylglycerol acyltransferase (18:1(9Z))
   1,2-Diacyl-sn-glycerol (1,2-di-(11Z)-octadecenoyl, 18:1(11Z)/18:1(11Z)) + (9Z)-octadecenoyl-coa → CoA + Triacylglycerol (18:1(11Z)/18:1(11Z)/18:1(9Z))  (cytosol)
   Genes: CRv4_Au5.s1.g1886.t1 [CRv4_Au5_DOT_s1_DOT_g1886_DOT_t1] or CRv4_Au5.s12.g4218.t1 [CRv4_Au5_DOT_s12_DOT_g4218_DOT_t1] or CRv4_Au5.s3.g11242.t1 [CRv4_Au5_DOT_s3_DOT_g11242_DOT_t1]

175. acyl-CoA: diacylglycerol acyltransferase (18:3(5Z,9Z,12Z))
   1,2-Diacyl-sn-glycerol (1,2-di-(11Z)-octadecenoyl, 18:1(11Z)/18:1(11Z)) + pinolenyl-coa → CoA + Triacylglycerol (18:1(11Z)/18:1(11Z)/18:3(5Z,9Z,12Z))  (cytosol)
   Genes: CRv4_Au5.s1.g1886.t1 [CRv4_Au5_DOT_s1_DOT_g1886_DOT_t1] or CRv4_Au5.s12.g4218.t1 [CRv4_Au5_DOT_s12_DOT_g4218_DOT_t1] or CRv4_Au5.s3.g11242.t1 [CRv4_Au5_DOT_s3_DOT_g11242_DOT_t1]

176. triacylglycerol acylhydrolase (18:1(11Z)/18:1(11Z)/18:3(5Z,9Z,12Z))
   H2O + Triacylglycerol (18:1(11Z)/18:1(11Z)/18:3(5Z,9Z,12Z)) → 1,2-Diacyl-sn-glycerol (1,2-di-(11Z)-octadecenoyl, 18:1(11Z)/18:1(11Z)) + H+ + pinolenic acid (18:3(5Z,9Z,12Z))  (cytosol)
   Genes: CRv4_Au5.s1.g1020.t1 [CRv4_Au5_DOT_s1_DOT_g1020_DOT_t1] or CRv4_Au5.s1.g2116.t1 [CRv4_Au5_DOT_s1_DOT_g2116_DOT_t1] or CRv4_Au5.s14.g5292.t1 [CRv4_Au5_DOT_s14_DOT_g5292_DOT_t1] or CRv4_Au5.s14.g5372.t1 [CRv4_Au5_DOT_s14_DOT_g5372_DOT_t1] or CRv4_Au5.s2.g9351.t1 [CRv4_Au5_DOT_s2_DOT_g9351_DOT_t1] or CRv4_Au5.s3.g11014.t1 [CRv4_Au5_DOT_s3_DOT_g11014_DOT_t1] or CRv4_Au5.s5.g12039.t1 [CRv4_Au5_DOT_s5_DOT_g12039_DOT_t1] or CRv4_Au5.s6.g12901.t1 [CRv4_Au5_DOT_s6_DOT_g12901_DOT_t1] or CRv4_Au5.s7.g13939.t1 [CRv4_Au5_DOT_s7_DOT_g13939_DOT_t1] or CRv4_Au5.s27.g10015.t1 [CRv4_Au5_DOT_s27_DOT_g10015_DOT_t1]

177. acyl-CoA: diacylglycerol acyltransferase (18:4(5Z,9Z,12Z,15Z))
   1,2-Diacyl-sn-glycerol (1,2-di-(11Z)-octadecenoyl, 18:1(11Z)/18:1(11Z)) + coniferonyl-coa → CoA + Triacylglycerol (18:1(11Z)/18:1(11Z)/18:4(5Z,9Z,12Z,15Z))  (cytosol)
   Genes: CRv4_Au5.s1.g1886.t1 [CRv4_Au5_DOT_s1_DOT_g1886_DOT_t1] or CRv4_Au5.s12.g4218.t1 [CRv4_Au5_DOT_s12_DOT_g4218_DOT_t1] or CRv4_Au5.s3.g11242.t1 [CRv4_Au5_DOT_s3_DOT_g11242_DOT_t1]

178. triacylglycerol acylhydrolase (18:1(11Z)/18:1(11Z)/18:4(5Z,9Z,12Z,15Z))
   H2O + Triacylglycerol (18:1(11Z)/18:1(11Z)/18:4(5Z,9Z,12Z,15Z)) → 1,2-Diacyl-sn-glycerol (1,2-di-(11Z)-octadecenoyl, 18:1(11Z)/18:1(11Z)) + coniferonic acid (18:4(5Z,9Z,12Z,15Z))  (cytosol)
   Genes: CRv4_Au5.s1.g1020.t1 [CRv4_Au5_DOT_s1_DOT_g1020_DOT_t1] or CRv4_Au5.s1.g2116.t1 [CRv4_Au5_DOT_s1_DOT_g2116_DOT_t1] or CRv4_Au5.s14.g5292.t1 [CRv4_Au5_DOT_s14_DOT_g5292_DOT_t1] or CRv4_Au5.s14.g5372.t1 [CRv4_Au5_DOT_s14_DOT_g5372_DOT_t1] or CRv4_Au5.s2.g9351.t1 [CRv4_Au5_DOT_s2_DOT_g9351_DOT_t1] or CRv4_Au5.s3.g11014.t1 [CRv4_Au5_DOT_s3_DOT_g11014_DOT_t1] or CRv4_Au5.s5.g12039.t1 [CRv4_Au5_DOT_s5_DOT_g12039_DOT_t1] or CRv4_Au5.s6.g12901.t1 [CRv4_Au5_DOT_s6_DOT_g12901_DOT_t1] or CRv4_Au5.s7.g13939.t1 [CRv4_Au5_DOT_s7_DOT_g13939_DOT_t1] or CRv4_Au5.s27.g10015.t1 [CRv4_Au5_DOT_s27_DOT_g10015_DOT_t1]

179. betaine lipid synthase (3-amino-3-carboxypropyltransferase) (18:1(11Z)/18:1(11Z))
   1,2-Diacyl-sn-glycerol (1,2-di-(11Z)-octadecenoyl, 18:1(11Z)/18:1(11Z)) + S-Adenosyl-L-methionine → 5-Methylthioadenosine + diacylglycerolhomoserine (18:1(11Z)/18:1(11Z)) + H+  (cytosol)
   Genes: CRv4_Au5.s7.g13919.t1 [CRv4_Au5_DOT_s7_DOT_g13919_DOT_t1]

180. betaine lipid synthase (trimethylase) (18:1(11Z)/18:1(11Z))
   3 S-Adenosyl-L-methionine + diacylglycerolhomoserine (18:1(11Z)/18:1(11Z)) → 3 S-Adenosyl-L-homocysteine + diacylglyceryl-N,N,N-trimethylhomoserine (18:1(11Z)/18:1(11Z)) + 3 H+  (cytosol)
   Genes: CRv4_Au5.s7.g13919.t1 [CRv4_Au5_DOT_s7_DOT_g13919_DOT_t1]

181. 1,2-diacyl-sn-glycerol acylhydrolase (18:1(11Z)/18:1(11Z))
   1,2-Diacyl-sn-glycerol (1,2-di-(11Z)-octadecenoyl, 18:1(11Z)/18:1(11Z)) + H2O → H+ + 1-monoacylglycerol (18:1(11Z)) + octadecenoate (18:1(11Z))  (cytosol)
   Genes: CRv4_Au5.s1.g1020.t1 [CRv4_Au5_DOT_s1_DOT_g1020_DOT_t1] or CRv4_Au5.s1.g2116.t1 [CRv4_Au5_DOT_s1_DOT_g2116_DOT_t1] or CRv4_Au5.s14.g5292.t1 [CRv4_Au5_DOT_s14_DOT_g5292_DOT_t1] or CRv4_Au5.s14.g5372.t1 [CRv4_Au5_DOT_s14_DOT_g5372_DOT_t1] or CRv4_Au5.s2.g9351.t1 [CRv4_Au5_DOT_s2_DOT_g9351_DOT_t1] or CRv4_Au5.s3.g11014.t1 [CRv4_Au5_DOT_s3_DOT_g11014_DOT_t1] or CRv4_Au5.s5.g12039.t1 [CRv4_Au5_DOT_s5_DOT_g12039_DOT_t1] or CRv4_Au5.s6.g12901.t1 [CRv4_Au5_DOT_s6_DOT_g12901_DOT_t1] or CRv4_Au5.s7.g13939.t1 [CRv4_Au5_DOT_s7_DOT_g13939_DOT_t1] or CRv4_Au5.s27.g10015.t1 [CRv4_Au5_DOT_s27_DOT_g10015_DOT_t1]

182. phospholipid: diacylglycerol acyltransferase (16:0)
   1,2-Diacyl-sn-glycerol (1,2-di-(11Z)-octadecenoyl, 18:1(11Z)/18:1(11Z)) + 1-(11Z)-octadecenoyl,2-hexadecanoyl-sn-glycerol 3-phosphate → 1-octadec-11-enoyl-sn-glycerol 3-phosphate + Triacylglycerol (18:1(11Z)/18:1(11Z)/16:0)  (cytosol)
   Genes: CRv4_Au5.s2.g8928.t1 [CRv4_Au5_DOT_s2_DOT_g8928_DOT_t1]

183. phospholipid: diacylglycerol acyltransferase (16:0)
   1,2-Diacyl-sn-glycerol (1,2-di-(11Z)-octadecenoyl, 18:1(11Z)/18:1(11Z)) + 1-(9Z)-octadecenoyl,2-hexadecanoyl-sn-glycerol 3-phosphate → 1-octadec-9-enoyl-sn-glycerol 3-phosphate + Triacylglycerol (18:1(11Z)/18:1(11Z)/16:0)  (cytosol)
   Genes: CRv4_Au5.s2.g8928.t1 [CRv4_Au5_DOT_s2_DOT_g8928_DOT_t1]

184. phospholipid: diacylglycerol acyltransferase (18:1(11Z))
   1,2-Diacyl-sn-glycerol (1,2-di-(11Z)-octadecenoyl, 18:1(11Z)/18:1(11Z)) + 1-hexadecanoyl,2-(11Z)-octadecenoyl-sn-glycerol 3-phosphate → 1-hexadecanoyl-sn-glycerol 3-phosphate + Triacylglycerol (18:1(11Z)/18:1(11Z)/18:1(11Z))  (cytosol)
   Genes: CRv4_Au5.s2.g8928.t1 [CRv4_Au5_DOT_s2_DOT_g8928_DOT_t1]

185. phospholipid: diacylglycerol acyltransferase (18:1(11Z))
   1,2-Diacyl-sn-glycerol (1,2-di-(11Z)-octadecenoyl, 18:1(11Z)/18:1(11Z)) + 1-(11Z)-octadecenoyl,2-(11Z)-octadecenoyl-sn-glycerol 3-phosphate → 1-octadec-11-enoyl-sn-glycerol 3-phosphate + Triacylglycerol (18:1(11Z)/18:1(11Z)/18:1(11Z))  (cytosol)
   Genes: CRv4_Au5.s2.g8928.t1 [CRv4_Au5_DOT_s2_DOT_g8928_DOT_t1]

186. phospholipid: diacylglycerol acyltransferase (18:1(11Z))
   1,2-Diacyl-sn-glycerol (1,2-di-(11Z)-octadecenoyl, 18:1(11Z)/18:1(11Z)) + 1-(9Z)-octadecenoyl,2-(11Z)-octadecenoyl-sn-glycerol 3-phosphate → 1-octadec-9-enoyl-sn-glycerol 3-phosphate + Triacylglycerol (18:1(11Z)/18:1(11Z)/18:1(11Z))  (cytosol)
   Genes: CRv4_Au5.s2.g8928.t1 [CRv4_Au5_DOT_s2_DOT_g8928_DOT_t1]

187. phospholipid: diacylglycerol acyltransferase (18:1(9Z))
   1,2-Diacyl-sn-glycerol (1,2-di-(11Z)-octadecenoyl, 18:1(11Z)/18:1(11Z)) + 1-octadecanoyl,2-(9Z)-octadecenoyl-sn-glycerol 3-phosphate → 1-octadecanoyl-sn-glycerol 3-phosphate + Triacylglycerol (18:1(11Z)/18:1(11Z)/18:1(9Z))  (cytosol)
   Genes: CRv4_Au5.s2.g8928.t1 [CRv4_Au5_DOT_s2_DOT_g8928_DOT_t1]

188. 1-octadecanoyl-sn-glycerol 3-phosphate O-acyltransferase ((9Z)-C18:1) (CoA substrate)
   1-octadecanoyl-sn-glycerol 3-phosphate + (9Z)-octadecenoyl-coa → CoA + 1-octadecanoyl,2-(9Z)-octadecenoyl-sn-glycerol 3-phosphate  (cytosol)
   Genes: CRv4_Au5.s2.g9504.t1 [CRv4_Au5_DOT_s2_DOT_g9504_DOT_t1]

189. phospholipid: diacylglycerol acyltransferase (18:1(9Z))
   1,2-Diacyl-sn-glycerol (1-hexadecanoyl,2-(11Z)-octadecenoyl, 16:0/18:1(11Z)) + 1-octadecanoyl,2-(9Z)-octadecenoyl-sn-glycerol 3-phosphate → 1-octadecanoyl-sn-glycerol 3-phosphate + Triacylglycerol (16:0/18:1(11Z)/18:1(9Z))  (cytosol)
   Genes: CRv4_Au5.s2.g8928.t1 [CRv4_Au5_DOT_s2_DOT_g8928_DOT_t1]

190. phospholipid: diacylglycerol acyltransferase (18:1(9Z))
   1,2-Diacyl-sn-glycerol (1-hexadecanoyl,2-(9Z)-octadecenoyl, 16:0/18:1(9Z)) + 1-octadecanoyl,2-(9Z)-octadecenoyl-sn-glycerol 3-phosphate → 1-octadecanoyl-sn-glycerol 3-phosphate + Triacylglycerol (16:0/18:1(9Z)/18:1(9Z))  (cytosol)
   Genes: CRv4_Au5.s2.g8928.t1 [CRv4_Au5_DOT_s2_DOT_g8928_DOT_t1]

191. phospholipid: diacylglycerol acyltransferase (18:1(9Z))
   1,2-Diacyl-sn-glycerol (1-octadecanoyl,2-(9Z)-octadecenoyl, 18:0/18:1(9Z)) + 1-octadecanoyl,2-(9Z)-octadecenoyl-sn-glycerol 3-phosphate → 1-octadecanoyl-sn-glycerol 3-phosphate + Triacylglycerol (18:0/18:1(9Z)/18:1(9Z))  (cytosol)
   Genes: CRv4_Au5.s2.g8928.t1 [CRv4_Au5_DOT_s2_DOT_g8928_DOT_t1]

192. phospholipid: diacylglycerol acyltransferase (18:1(9Z))
   1,2-Diacyl-sn-glycerol (1-(11Z)-octadecenoyl,2-(9Z)-octadecenoyl, 18:1(11Z)/18:1(9Z)) + 1-octadecanoyl,2-(9Z)-octadecenoyl-sn-glycerol 3-phosphate → 1-octadecanoyl-sn-glycerol 3-phosphate + Triacylglycerol (18:1(11Z)/18:1(9Z)/18:1(9Z))  (cytosol)
   Genes: CRv4_Au5.s2.g8928.t1 [CRv4_Au5_DOT_s2_DOT_g8928_DOT_t1]

193. phospholipid: diacylglycerol acyltransferase (18:1(9Z))
   1,2-Diacyl-sn-glycerol (1-(9Z)-octadecenoyl,2-(11Z)-octadecenoyl, 18:1(9Z)/18:1(11Z)) + 1-octadecanoyl,2-(9Z)-octadecenoyl-sn-glycerol 3-phosphate → 1-octadecanoyl-sn-glycerol 3-phosphate + Triacylglycerol (18:1(9Z)/18:1(11Z)/18:1(9Z))  (cytosol)
   Genes: CRv4_Au5.s2.g8928.t1 [CRv4_Au5_DOT_s2_DOT_g8928_DOT_t1]

194. phospholipid: diacylglycerol acyltransferase (18:1(9Z))
   1,2-Diacyl-sn-glycerol (1,2-di-(9Z)-octadecenoyl, 18:1(9Z)/18:1(9Z)) + 1-octadecanoyl,2-(9Z)-octadecenoyl-sn-glycerol 3-phosphate → 1-octadecanoyl-sn-glycerol 3-phosphate + Triacylglycerol (18:1(9Z)/18:1(9Z)/18:1(9Z))  (cytosol)
   Genes: CRv4_Au5.s2.g8928.t1 [CRv4_Au5_DOT_s2_DOT_g8928_DOT_t1]

195. phospholipid: diacylglycerol acyltransferase (18:1(9Z))
   1,2-Diacyl-sn-glycerol (1,2-di-(11Z)-octadecenoyl, 18:1(11Z)/18:1(11Z)) + 1-(11Z)-octadecenoyl,2-(9Z)-octadecenoyl-sn-glycerol 3-phosphate → 1-octadec-11-enoyl-sn-glycerol 3-phosphate + Triacylglycerol (18:1(11Z)/18:1(11Z)/18:1(9Z))  (cytosol)
   Genes: CRv4_Au5.s2.g8928.t1 [CRv4_Au5_DOT_s2_DOT_g8928_DOT_t1]

196. phospholipid: diacylglycerol acyltransferase (18:1(9Z))
   1,2-Diacyl-sn-glycerol (1,2-di-(11Z)-octadecenoyl, 18:1(11Z)/18:1(11Z)) + 1,2-di-(9Z)-octadecenoyl-sn-glycerol 3-phosphate → 1-octadec-9-enoyl-sn-glycerol 3-phosphate + Triacylglycerol (18:1(11Z)/18:1(11Z)/18:1(9Z))  (cytosol)
   Genes: CRv4_Au5.s2.g8928.t1 [CRv4_Au5_DOT_s2_DOT_g8928_DOT_t1]

197. phospholipid: diacylglycerol acyltransferase (18:1(9Z))
   1,2-Diacyl-sn-glycerol (1-(11Z)-octadecenoyl,2-(9Z)-octadecenoyl, 18:1(11Z)/18:1(9Z)) + 1-hexadecanoyl,2-(9Z)-octadecenoyl-sn-glycerol 3-phosphate → 1-hexadecanoyl-sn-glycerol 3-phosphate + Triacylglycerol (18:1(11Z)/18:1(9Z)/18:1(9Z))  (cytosol)
   Genes: CRv4_Au5.s2.g8928.t1 [CRv4_Au5_DOT_s2_DOT_g8928_DOT_t1]

198. phospholipid: diacylglycerol acyltransferase (18:1(9Z))
   1,2-Diacyl-sn-glycerol (1-(9Z)-octadecenoyl,2-(11Z)-octadecenoyl, 18:1(9Z)/18:1(11Z)) + 1-hexadecanoyl,2-(9Z)-octadecenoyl-sn-glycerol 3-phosphate → 1-hexadecanoyl-sn-glycerol 3-phosphate + Triacylglycerol (18:1(9Z)/18:1(11Z)/18:1(9Z))  (cytosol)
   Genes: CRv4_Au5.s2.g8928.t1 [CRv4_Au5_DOT_s2_DOT_g8928_DOT_t1]

199. phospholipid: diacylglycerol acyltransferase (18:1(9Z))
   1,2-Diacyl-sn-glycerol (1,2-di-(9Z)-octadecenoyl, 18:1(9Z)/18:1(9Z)) + 1-hexadecanoyl,2-(9Z)-octadecenoyl-sn-glycerol 3-phosphate → 1-hexadecanoyl-sn-glycerol 3-phosphate + Triacylglycerol (18:1(9Z)/18:1(9Z)/18:1(9Z))  (cytosol)
   Genes: CRv4_Au5.s2.g8928.t1 [CRv4_Au5_DOT_s2_DOT_g8928_DOT_t1]

200. phospholipid: diacylglycerol acyltransferase (18:1(11Z))
   1,2-Diacyl-sn-glycerol (1-hexadecanoyl,2-(9Z)-octadecenoyl, 16:0/18:1(9Z)) + 1-hexadecanoyl,2-(11Z)-octadecenoyl-sn-glycerol 3-phosphate → 1-hexadecanoyl-sn-glycerol 3-phosphate + Triacylglycerol (16:0/18:1(9Z)/18:1(11Z))  (cytosol)
   Genes: CRv4_Au5.s2.g8928.t1 [CRv4_Au5_DOT_s2_DOT_g8928_DOT_t1]

201. phospholipid: diacylglycerol acyltransferase (18:1(11Z))
   1,2-Diacyl-sn-glycerol (1-(11Z)-octadecenoyl,2-(9Z)-octadecenoyl, 18:1(11Z)/18:1(9Z)) + 1-hexadecanoyl,2-(11Z)-octadecenoyl-sn-glycerol 3-phosphate → 1-hexadecanoyl-sn-glycerol 3-phosphate + Triacylglycerol (18:1(11Z)/18:1(9Z)/18:1(11Z))  (cytosol)
   Genes: CRv4_Au5.s2.g8928.t1 [CRv4_Au5_DOT_s2_DOT_g8928_DOT_t1]

202. phospholipid: diacylglycerol acyltransferase (18:1(11Z))
   1,2-Diacyl-sn-glycerol (1-(9Z)-octadecenoyl,2-(11Z)-octadecenoyl, 18:1(9Z)/18:1(11Z)) + 1-hexadecanoyl,2-(11Z)-octadecenoyl-sn-glycerol 3-phosphate → 1-hexadecanoyl-sn-glycerol 3-phosphate + Triacylglycerol (18:1(9Z)/18:1(11Z)/18:1(11Z))  (cytosol)
   Genes: CRv4_Au5.s2.g8928.t1 [CRv4_Au5_DOT_s2_DOT_g8928_DOT_t1]

203. phospholipid: diacylglycerol acyltransferase (18:1(11Z))
   1,2-Diacyl-sn-glycerol (1,2-di-(9Z)-octadecenoyl, 18:1(9Z)/18:1(9Z)) + 1-hexadecanoyl,2-(11Z)-octadecenoyl-sn-glycerol 3-phosphate → 1-hexadecanoyl-sn-glycerol 3-phosphate + Triacylglycerol (18:1(9Z)/18:1(9Z)/18:1(11Z))  (cytosol)
   Genes: CRv4_Au5.s2.g8928.t1 [CRv4_Au5_DOT_s2_DOT_g8928_DOT_t1]

204. phospholipid: diacylglycerol acyltransferase (18:1(11Z))
   1,2-Diacyl-sn-glycerol (1-octadecanoyl,2-(9Z)-octadecenoyl, 18:0/18:1(9Z)) + 1-(11Z)-octadecenoyl,2-(11Z)-octadecenoyl-sn-glycerol 3-phosphate → 1-octadec-11-enoyl-sn-glycerol 3-phosphate + Triacylglycerol (18:0/18:1(9Z)/18:1(11Z))  (cytosol)
   Genes: CRv4_Au5.s2.g8928.t1 [CRv4_Au5_DOT_s2_DOT_g8928_DOT_t1]

205. phospholipid: diacylglycerol acyltransferase (18:1(11Z))
   1,2-Diacyl-sn-glycerol (1-octadecanoyl,2-(9Z)-octadecenoyl, 18:0/18:1(9Z)) + 1-(9Z)-octadecenoyl,2-(11Z)-octadecenoyl-sn-glycerol 3-phosphate → 1-octadec-9-enoyl-sn-glycerol 3-phosphate + Triacylglycerol (18:0/18:1(9Z)/18:1(11Z))  (cytosol)
   Genes: CRv4_Au5.s2.g8928.t1 [CRv4_Au5_DOT_s2_DOT_g8928_DOT_t1]

206. phospholipid: diacylglycerol acyltransferase (18:1(9Z))
   1,2-Diacyl-sn-glycerol (1-octadecanoyl,2-(9Z)-octadecenoyl, 18:0/18:1(9Z)) + 1-(11Z)-octadecenoyl,2-(9Z)-octadecenoyl-sn-glycerol 3-phosphate → 1-octadec-11-enoyl-sn-glycerol 3-phosphate + Triacylglycerol (18:0/18:1(9Z)/18:1(9Z))  (cytosol)
   Genes: CRv4_Au5.s2.g8928.t1 [CRv4_Au5_DOT_s2_DOT_g8928_DOT_t1]

207. phospholipid: diacylglycerol acyltransferase (18:1(9Z))
   1,2-Diacyl-sn-glycerol (1-(11Z)-octadecenoyl,2-(9Z)-octadecenoyl, 18:1(11Z)/18:1(9Z)) + 1,2-di-(9Z)-octadecenoyl-sn-glycerol 3-phosphate → 1-octadec-9-enoyl-sn-glycerol 3-phosphate + Triacylglycerol (18:1(11Z)/18:1(9Z)/18:1(9Z))  (cytosol)
   Genes: CRv4_Au5.s2.g8928.t1 [CRv4_Au5_DOT_s2_DOT_g8928_DOT_t1]

208. phospholipid: diacylglycerol acyltransferase (18:1(9Z))
   1,2-Diacyl-sn-glycerol (1-(9Z)-octadecenoyl,2-(11Z)-octadecenoyl, 18:1(9Z)/18:1(11Z)) + 1,2-di-(9Z)-octadecenoyl-sn-glycerol 3-phosphate → 1-octadec-9-enoyl-sn-glycerol 3-phosphate + Triacylglycerol (18:1(9Z)/18:1(11Z)/18:1(9Z))  (cytosol)
   Genes: CRv4_Au5.s2.g8928.t1 [CRv4_Au5_DOT_s2_DOT_g8928_DOT_t1]

209. phospholipid: diacylglycerol acyltransferase (18:1(9Z))
   1,2-Diacyl-sn-glycerol (1,2-di-(9Z)-octadecenoyl, 18:1(9Z)/18:1(9Z)) + 1,2-di-(9Z)-octadecenoyl-sn-glycerol 3-phosphate → 1-octadec-9-enoyl-sn-glycerol 3-phosphate + Triacylglycerol (18:1(9Z)/18:1(9Z)/18:1(9Z))  (cytosol)
   Genes: CRv4_Au5.s2.g8928.t1 [CRv4_Au5_DOT_s2_DOT_g8928_DOT_t1]

210. phospholipid: diacylglycerol acyltransferase (16:0)
   1,2-Diacyl-sn-glycerol (1,2-di-(9Z)-octadecenoyl, 18:1(9Z)/18:1(9Z)) + 1-(11Z)-octadecenoyl,2-hexadecanoyl-sn-glycerol 3-phosphate → 1-octadec-11-enoyl-sn-glycerol 3-phosphate + Triacylglycerol (18:1(9Z)/18:1(9Z)/16:0)  (cytosol)
   Genes: CRv4_Au5.s2.g8928.t1 [CRv4_Au5_DOT_s2_DOT_g8928_DOT_t1]

211. phospholipid: diacylglycerol acyltransferase (16:0)
   1,2-Diacyl-sn-glycerol (1,2-di-(9Z)-octadecenoyl, 18:1(9Z)/18:1(9Z)) + 1-(9Z)-octadecenoyl,2-hexadecanoyl-sn-glycerol 3-phosphate → 1-octadec-9-enoyl-sn-glycerol 3-phosphate + Triacylglycerol (18:1(9Z)/18:1(9Z)/16:0)  (cytosol)
   Genes: CRv4_Au5.s2.g8928.t1 [CRv4_Au5_DOT_s2_DOT_g8928_DOT_t1]

212. phospholipid: diacylglycerol acyltransferase (18:1(11Z))
   1,2-Diacyl-sn-glycerol (1,2-di-(9Z)-octadecenoyl, 18:1(9Z)/18:1(9Z)) + 1-(11Z)-octadecenoyl,2-(11Z)-octadecenoyl-sn-glycerol 3-phosphate → 1-octadec-11-enoyl-sn-glycerol 3-phosphate + Triacylglycerol (18:1(9Z)/18:1(9Z)/18:1(11Z))  (cytosol)
   Genes: CRv4_Au5.s2.g8928.t1 [CRv4_Au5_DOT_s2_DOT_g8928_DOT_t1]

213. phospholipid: diacylglycerol acyltransferase (18:1(11Z))
   1,2-Diacyl-sn-glycerol (1,2-di-(9Z)-octadecenoyl, 18:1(9Z)/18:1(9Z)) + 1-(9Z)-octadecenoyl,2-(11Z)-octadecenoyl-sn-glycerol 3-phosphate → 1-octadec-9-enoyl-sn-glycerol 3-phosphate + Triacylglycerol (18:1(9Z)/18:1(9Z)/18:1(11Z))  (cytosol)
   Genes: CRv4_Au5.s2.g8928.t1 [CRv4_Au5_DOT_s2_DOT_g8928_DOT_t1]

214. phospholipid: diacylglycerol acyltransferase (18:1(9Z))
   1,2-Diacyl-sn-glycerol (1,2-di-(9Z)-octadecenoyl, 18:1(9Z)/18:1(9Z)) + 1-(11Z)-octadecenoyl,2-(9Z)-octadecenoyl-sn-glycerol 3-phosphate → 1-octadec-11-enoyl-sn-glycerol 3-phosphate + Triacylglycerol (18:1(9Z)/18:1(9Z)/18:1(9Z))  (cytosol)
   Genes: CRv4_Au5.s2.g8928.t1 [CRv4_Au5_DOT_s2_DOT_g8928_DOT_t1]

215. phospholipid: diacylglycerol acyltransferase (18:1(11Z))
   1,2-Diacyl-sn-glycerol (1-hexadecanoyl,2-(9Z)-octadecenoyl, 16:0/18:1(9Z)) + 1-(11Z)-octadecenoyl,2-(11Z)-octadecenoyl-sn-glycerol 3-phosphate → 1-octadec-11-enoyl-sn-glycerol 3-phosphate + Triacylglycerol (16:0/18:1(9Z)/18:1(11Z))  (cytosol)
   Genes: CRv4_Au5.s2.g8928.t1 [CRv4_Au5_DOT_s2_DOT_g8928_DOT_t1]

216. phospholipid: diacylglycerol acyltransferase (18:1(11Z))
   1,2-Diacyl-sn-glycerol (1-hexadecanoyl,2-(9Z)-octadecenoyl, 16:0/18:1(9Z)) + 1-(9Z)-octadecenoyl,2-(11Z)-octadecenoyl-sn-glycerol 3-phosphate → 1-octadec-9-enoyl-sn-glycerol 3-phosphate + Triacylglycerol (16:0/18:1(9Z)/18:1(11Z))  (cytosol)
   Genes: CRv4_Au5.s2.g8928.t1 [CRv4_Au5_DOT_s2_DOT_g8928_DOT_t1]

217. phospholipid: diacylglycerol acyltransferase (18:1(9Z))
   1,2-Diacyl-sn-glycerol (1-(11Z)-octadecenoyl,2-(9Z)-octadecenoyl, 18:1(11Z)/18:1(9Z)) + 1-(11Z)-octadecenoyl,2-(9Z)-octadecenoyl-sn-glycerol 3-phosphate → 1-octadec-11-enoyl-sn-glycerol 3-phosphate + Triacylglycerol (18:1(11Z)/18:1(9Z)/18:1(9Z))  (cytosol)
   Genes: CRv4_Au5.s2.g8928.t1 [CRv4_Au5_DOT_s2_DOT_g8928_DOT_t1]

218. phospholipid: diacylglycerol acyltransferase (18:1(9Z))
   1,2-Diacyl-sn-glycerol (1-(9Z)-octadecenoyl,2-(11Z)-octadecenoyl, 18:1(9Z)/18:1(11Z)) + 1-(11Z)-octadecenoyl,2-(9Z)-octadecenoyl-sn-glycerol 3-phosphate → 1-octadec-11-enoyl-sn-glycerol 3-phosphate + Triacylglycerol (18:1(9Z)/18:1(11Z)/18:1(9Z))  (cytosol)
   Genes: CRv4_Au5.s2.g8928.t1 [CRv4_Au5_DOT_s2_DOT_g8928_DOT_t1]

219. phospholipid: diacylglycerol acyltransferase (16:0)
   1,2-Diacyl-sn-glycerol (1-(11Z)-octadecenoyl,2-(9Z)-octadecenoyl, 18:1(11Z)/18:1(9Z)) + 1-(11Z)-octadecenoyl,2-hexadecanoyl-sn-glycerol 3-phosphate → 1-octadec-11-enoyl-sn-glycerol 3-phosphate + Triacylglycerol (18:1(11Z)/18:1(9Z)/16:0)  (cytosol)
   Genes: CRv4_Au5.s2.g8928.t1 [CRv4_Au5_DOT_s2_DOT_g8928_DOT_t1]

220. phospholipid: diacylglycerol acyltransferase (16:0)
   1,2-Diacyl-sn-glycerol (1-(11Z)-octadecenoyl,2-(9Z)-octadecenoyl, 18:1(11Z)/18:1(9Z)) + 1-(9Z)-octadecenoyl,2-hexadecanoyl-sn-glycerol 3-phosphate → 1-octadec-9-enoyl-sn-glycerol 3-phosphate + Triacylglycerol (18:1(11Z)/18:1(9Z)/16:0)  (cytosol)
   Genes: CRv4_Au5.s2.g8928.t1 [CRv4_Au5_DOT_s2_DOT_g8928_DOT_t1]

221. phospholipid: diacylglycerol acyltransferase (18:1(11Z))
   1,2-Diacyl-sn-glycerol (1-(11Z)-octadecenoyl,2-(9Z)-octadecenoyl, 18:1(11Z)/18:1(9Z)) + 1-(11Z)-octadecenoyl,2-(11Z)-octadecenoyl-sn-glycerol 3-phosphate → 1-octadec-11-enoyl-sn-glycerol 3-phosphate + Triacylglycerol (18:1(11Z)/18:1(9Z)/18:1(11Z))  (cytosol)
   Genes: CRv4_Au5.s2.g8928.t1 [CRv4_Au5_DOT_s2_DOT_g8928_DOT_t1]

222. phospholipid: diacylglycerol acyltransferase (18:1(11Z))
   1,2-Diacyl-sn-glycerol (1-(11Z)-octadecenoyl,2-(9Z)-octadecenoyl, 18:1(11Z)/18:1(9Z)) + 1-(9Z)-octadecenoyl,2-(11Z)-octadecenoyl-sn-glycerol 3-phosphate → 1-octadec-9-enoyl-sn-glycerol 3-phosphate + Triacylglycerol (18:1(11Z)/18:1(9Z)/18:1(11Z))  (cytosol)
   Genes: CRv4_Au5.s2.g8928.t1 [CRv4_Au5_DOT_s2_DOT_g8928_DOT_t1]

223. phospholipid: diacylglycerol acyltransferase (18:1(11Z))
   1,2-Diacyl-sn-glycerol (1-(9Z)-octadecenoyl,2-(11Z)-octadecenoyl, 18:1(9Z)/18:1(11Z)) + 1-(11Z)-octadecenoyl,2-(11Z)-octadecenoyl-sn-glycerol 3-phosphate → 1-octadec-11-enoyl-sn-glycerol 3-phosphate + Triacylglycerol (18:1(9Z)/18:1(11Z)/18:1(11Z))  (cytosol)
   Genes: CRv4_Au5.s2.g8928.t1 [CRv4_Au5_DOT_s2_DOT_g8928_DOT_t1]

224. phospholipid: diacylglycerol acyltransferase (16:0)
   1,2-Diacyl-sn-glycerol (1-(9Z)-octadecenoyl,2-(11Z)-octadecenoyl, 18:1(9Z)/18:1(11Z)) + 1-(11Z)-octadecenoyl,2-hexadecanoyl-sn-glycerol 3-phosphate → 1-octadec-11-enoyl-sn-glycerol 3-phosphate + Triacylglycerol (18:1(9Z)/18:1(11Z)/16:0)  (cytosol)
   Genes: CRv4_Au5.s2.g8928.t1 [CRv4_Au5_DOT_s2_DOT_g8928_DOT_t1]

225. phospholipid: diacylglycerol acyltransferase (18:1(11Z))
   1,2-Diacyl-sn-glycerol (1-hexadecanoyl,2-(11Z)-octadecenoyl, 16:0/18:1(11Z)) + 1-(9Z)-octadecenoyl,2-(11Z)-octadecenoyl-sn-glycerol 3-phosphate → 1-octadec-9-enoyl-sn-glycerol 3-phosphate + Triacylglycerol (16:0/18:1(11Z)/18:1(11Z))  (cytosol)
   Genes: CRv4_Au5.s2.g8928.t1 [CRv4_Au5_DOT_s2_DOT_g8928_DOT_t1]

226. diacylglycerol kinase (18:1(9Z)/18:1(11Z))
   1,2-Diacyl-sn-glycerol (1-(9Z)-octadecenoyl,2-(11Z)-octadecenoyl, 18:1(9Z)/18:1(11Z)) + ATP → ADP + H+ + 1-(9Z)-octadecenoyl,2-(11Z)-octadecenoyl-sn-glycerol 3-phosphate  (cytosol)
   Genes: CRv4_Au5.s7.g13684.t1 [CRv4_Au5_DOT_s7_DOT_g13684_DOT_t1]

227. phospholipid: diacylglycerol acyltransferase (18:1(11Z))
   1,2-Diacyl-sn-glycerol (1-(9Z)-octadecenoyl,2-(11Z)-octadecenoyl, 18:1(9Z)/18:1(11Z)) + 1-(9Z)-octadecenoyl,2-(11Z)-octadecenoyl-sn-glycerol 3-phosphate → 1-octadec-9-enoyl-sn-glycerol 3-phosphate + Triacylglycerol (18:1(9Z)/18:1(11Z)/18:1(11Z))  (cytosol)
   Genes: CRv4_Au5.s2.g8928.t1 [CRv4_Au5_DOT_s2_DOT_g8928_DOT_t1]

228. phospholipid: diacylglycerol acyltransferase (16:0)
   1,2-Diacyl-sn-glycerol (1-(9Z)-octadecenoyl,2-(11Z)-octadecenoyl, 18:1(9Z)/18:1(11Z)) + 1-(9Z)-octadecenoyl,2-hexadecanoyl-sn-glycerol 3-phosphate → 1-octadec-9-enoyl-sn-glycerol 3-phosphate + Triacylglycerol (18:1(9Z)/18:1(11Z)/16:0)  (cytosol)
   Genes: CRv4_Au5.s2.g8928.t1 [CRv4_Au5_DOT_s2_DOT_g8928_DOT_t1]

229. glycerol-3-phosphate acyltransferase ((9Z)-C18:1)
   Glycerol 3-phosphate + cis-octadec-9-enoyl-[acyl-carrier protein] ((9Z)-n-C18:1) → 1-octadec-9-enoyl-sn-glycerol 3-phosphate + acyl carrier protein  (chloroplast)
   Genes: CRv4_Au5.s13.g4608.t1 [CRv4_Au5_DOT_s13_DOT_g4608_DOT_t1] and CRv4_Au5.s2.g9657.t1 [CRv4_Au5_DOT_s2_DOT_g9657_DOT_t1]

230. 1-octadec-9-enoyl-sn-glycerol 3-phosphateO-acyltransferase (n-C16:0) (ACP substrate)
   1-octadec-9-enoyl-sn-glycerol 3-phosphate + Palmitoyl-ACP (n-C16:0ACP) → acyl carrier protein + 1-(9Z)-octadecenoyl,2-hexadecanoyl-sn-glycerol 3-phosphate  (chloroplast)
   Genes: CRv4_Au5.s13.g4608.t1 [CRv4_Au5_DOT_s13_DOT_g4608_DOT_t1] and CRv4_Au5.s2.g9504.t1 [CRv4_Au5_DOT_s2_DOT_g9504_DOT_t1]

Subsystem: Glycerolipid metabolism